mbry_add_from_modelseed_4.xml_gapfill_model (xinlia/BuildGEM): Alanine, aspartate and glutamate metabolism
Organism: an organism or community that the file does not name
16 reactions.
The model file names no subsystems; reactions are grouped by the subsystem or pathway that their identifiers have in BiGG, VMH, KEGG or MetaCyc, so a group may be only a fragment of its pathway.

reaction | equation | compartment | EC | gene rule | PMID
L-Citrulline:L-aspartate ligase (AMP-forming) | L-Aspartate + ATP + Citrulline → L-Argininosuccinate + PPi + AMP + 2 H+ | cytosol | 6.3.4.5 | - | -
2-(Nomega-L-arginino)succinate arginine-lyase (fumarate-forming) | L-Argininosuccinate → L-Arginine + Fumarate | cytosol | 4.3.2.1 | - | -
L-Aspartic acid:oxygen oxidoreductase (deaminating) | H2O + O2 + L-Aspartate → H2O2 + NH3 + Oxaloacetate | cytosol | 1.4.3.16, 1.4.3.2 | - | -
L-Alanine:glyoxylate aminotransferase | L-Alanine + Glyoxalate → Pyruvate + Glycine | cytosol | 2.6.1.44 | - | -
L-Alanine:NAD+ oxidoreductase (deaminating) | H2O + NAD + L-Alanine → NADH + NH3 + Pyruvate + H+ | cytosol | 1.4.1.1 | - | -
Succinate-semialdehyde:NAD+ oxidoreductase | 4-Oxobutanoate + H2O + NAD → NADH + Succinate + 2 H+ | cytosol | 1.2.1.16, 1.2.1.24 | - | -
(S)-1-pyrroline-5-carboxylate:NAD+ oxidoreductase | 1-Pyrroline-5-carboxylate + 2 H2O + NAD ⇌ NADH + L-Glutamate + H+ | cytosol | 1.5.1.12 | - | -
L-Glutamate:ammonia ligase (ADP-forming) | ATP + NH3 + L-Glutamate → ADP + Phosphate + L-Glutamine + H+ | cytosol | 6.3.1.2 | - | -
L-Glutamine amidohydrolase | L-Glutamine + H2O → NH3 + L-Glutamate | cytosol | 3.5.1.2, 3.5.1.38, 6.3.5.4, 6.3.5.5 | - | -
L-Glutamate:NAD+ oxidoreductase (deaminating) | H2O + NAD + L-Glutamate ⇌ NADH + NH3 + 2-Oxoglutarate + H+ | cytosol | 1.4.1.3, 1.4.1.2, 1.4.1.4 | - | -
L-Aspartate:2-oxoglutarate aminotransferase | 2-Oxoglutarate + L-Aspartate → L-Glutamate + Oxaloacetate | cytosol | 2.6.1.1 | - | -
L-aspartate:L-glutamine amido-ligase (AMP-forming) | H2O + ATP + L-Aspartate + L-Glutamine ⇌ L-Asparagine + PPi + AMP + L-Glutamate + 2 H+ | cytosol | 6.3.5.4 | - | -
L-Glutamate:NADP+ oxidoreductase (transaminating) | NADP + 2 L-Glutamate → NADPH + 2-Oxoglutarate + L-Glutamine + H+ | cytosol | 1.4.1.13 | - | -
L-glutamine:D-fructose-6-phosphate isomerase (deaminating) | L-Glutamine + D-fructose-6-phosphate → D-Glucosamine phosphate + L-Glutamate | cytosol | 2.6.1.16 | - | -
(S)-1-pyrroline-5-carboxylate:NADP+ oxidoreductase | 2 H2O + NADP + 1-Pyrroline-5-carboxylate ⇌ NADPH + L-Glutamate + H+ | cytosol | 1.5.1.12 | - | -
Succinate-semialdehyde:NADP+ oxidoreductase | H2O + NADP + 4-Oxobutanoate → NADPH + Succinate + 2 H+ | cytosol | 1.2.1.16, 1.2.1.79 | - | -